Citrate cycle (TCA cycle) in an organism or community that the file does not name
Subsystem of bin17.fa_assembly.RAST.mdl (vicru93/Community-scale-metabolic-modelling-in-AD), a genome-scale metabolic model of an organism or community that the file does not name. It holds 6 reactions and 11 genes.
The model file names no subsystems; reactions are grouped by the subsystem or pathway that their identifiers have in BiGG, VMH, KEGG or MetaCyc, so a group may be only a fragment of its pathway.

1. Pyruvate:carbon-dioxide ligase (ADP-forming) (rxn00250_c0), EC 6.4.1.1
   ATP + Pyruvate + H2CO3 <-> ADP + Phosphate + Oxaloacetate + H+  (cytosol)
   Genes: bin17.fa_assembly.RAST.CDS.107 and bin17.fa_assembly.RAST.CDS.107_mRNA

2. (S)-malate hydro-lyase (fumarate-forming) (rxn00799_c0), EC 4.2.1.2
   L-Malate <-> H2O + Fumarate  (cytosol)
   Genes: bin17.fa_assembly.RAST.CDS.1092 or (bin17.fa_assembly.RAST.CDS.1091 and bin17.fa_assembly.RAST.CDS.2164)

3. isocitrate hydro-lyase (cis-aconitate-forming) (rxn01388_c0), EC 4.2.1.3
   Isocitrate <-> H2O + cis-Aconitate  (cytosol)
   Genes: bin17.fa_assembly.RAST.CDS.1846_mRNA and bin17.fa_assembly.RAST.CDS.1846

4. citrate hydro-lyase (cis-aconitate-forming) (rxn00974_c0), EC 4.2.1.3, 4.2.1.4
   Citrate <-> H2O + cis-Aconitate  (cytosol)
   Genes: bin17.fa_assembly.RAST.CDS.1846_mRNA and bin17.fa_assembly.RAST.CDS.1846

5. 2-oxoglutarate:ferredoxin oxidoreductase (decarboxylating) (rxn14048_c0), EC 1.2.7.3
   CoA + 2-Oxoglutarate + 2 Oxidizedferredoxin -> CO2 + H+ + Succinyl-CoA + 2 Reducedferredoxin  (cytosol)
   Genes: bin17.fa_assembly.RAST.CDS.1966 and bin17.fa_assembly.RAST.CDS.1968 and bin17.fa_assembly.RAST.CDS.1967 and bin17.fa_assembly.RAST.CDS.1969

6. Succinate:CoA ligase (ADP-forming) (rxn00285_c0), EC 6.2.1.5
   ATP + CoA + Succinate -> ADP + Phosphate + Succinyl-CoA  (cytosol)

Genes: bin17.fa_assembly.RAST.CDS.107, bin17.fa_assembly.RAST.CDS.107_mRNA, bin17.fa_assembly.RAST.CDS.1092, bin17.fa_assembly.RAST.CDS.1091, bin17.fa_assembly.RAST.CDS.2164, bin17.fa_assembly.RAST.CDS.1846_mRNA, bin17.fa_assembly.RAST.CDS.1846, bin17.fa_assembly.RAST.CDS.1966, bin17.fa_assembly.RAST.CDS.1968, bin17.fa_assembly.RAST.CDS.1967, bin17.fa_assembly.RAST.CDS.1969